Exchange and demand reactions in an organism or community that the file does not name
Subsystem of 1101_or_mb1_mdr_rdr_dp_mb2_lib_bz_fix (JorgeAEP/JorgeEspejel_MasterThesis), a genome-scale metabolic model of an organism or community that the file does not name. It holds 320 reactions.

Boundary reactions, extracellular space, both ways: 2,3-diaminopropionate; 2,5-diketo-D-gluconate; 2-Aminoethylphosphonate; N 2 methyl 3 5 dinitrophenyl 4 methyl 3 5 dinitroaniline; 2-Phosphoglycolate; 3,4-Dihydroxyphenylacetaldehyde; N N bis 3 5 dinitrotolyl amine; 3 AMP; 3 CMP; Guanosine 3 phosphate; 3 Hydroxy 4 acetylthiobutanoic acid; 3-Methylbutanoic acid; 3 UMP; 4-Aminobutanoate; 4-aminobenzoyl-glutamate; 4-Amino-5-hydroxymethyl-2-methylpyrimidine; 4-Hydroxy-benzyl alcohol; 4-Hydroxybenzaldehyde; 4-Hydroxybenzoate; 4 Hydroxyphenylacetic acid C8H8O3; 4-Hydroxyphenylacetate; Trans 4 Hydroxy L proline; 4 Oxopentanoate; 5'-deoxyribose; 5-Methylthio-5-deoxy-D-ribulose 1-phosphate; 6 acetylthiohexanoic acid; L-alanine-D-glutamate-meso-2,6-diaminoheptanedioate-D-alanine; L-alanine-D-glutamate-meso-2,6-diaminoheptanedioate; L-alanine-L-glutamate; L-Cysteate; 3 Hydroxy 9 phenylnonanoic acid; Acetate; Acetoacetate; Acetaldehyde; N-Acetyl-D-glucosamine; N-Acetyl-D-mannosamine; N-Acetylneuraminate; Cis-Aconitate; R Acetoin; Acetamide; Adenine; Adenosine; Agmatine; Ala L asp L; Ala L glu L; D-Alanine; L-Alanine; D-Alanyl-D-alanine; L alaninylhistidine; L alaninylleucine; L alaninylthreonine; L alaninyltryptophan; Ampicillin; L-Arabinose; Arbutin 6-phosphate; Arbutin; L-Arginine; L-Ascorbate; L-Asparagine; Arsenite; Arsenate; L-Aspartate; Beta alanylL alanine; Beta alanyl beta alanine; Beta alanylL glycine; Beta alanylL leucine; Beta Alaninamide; Biotin; Butyrate (n-C4:0); Butanesulfonate; Butanesulfonate; Benzoate; Calcium; L-Carnosine; Cadmium; Cellulose (n=4 repeating units); Cellobiose; Cys Gly; Choline; Choline sulfate; Citrate; Chloride; Chloramphenicol; Carboxymycobactin T (R=8 carbon, final carbon is carboxyl group); CO2; Carbon monoxide; Co2+; L-Carnitine; Creatinine; Crotonobetaine; Copper; Cu+; Hydrogen cyanide; L-Cysteine; 2,3-dihydroxybenzoate; Decanoate (n-C10:0); Dodecanoate (n-C12:0); Dextrin; N,N-Dimethylglycine; Dimethyl sulfone; Dopamine; Doxorubicin; Deoxyribose; 1-deoxy-D-xylulose; L Ectoine; Enterochelin; Ethanolamine; Ethanesulfonate; Ethanesulfonate; Ethanol; Formaldehyde; Iron(III) chelated carboxymycobactin T (R=8 carbon, final carbon is carboxyl group); Fe2+; Iron (Fe3+); Fe(III)dicitrate; 2-3-dihydroxybenzoylserine trimer-Fe-III; Ferrypyoverdine P putida KT2440 specific; Fe-enterobactin; Generic ferrioxamine-Fe-III; Ferroxamine minus Fe(3); Folate; Formate; D-Fructose; Fructoselysine; L-fuculose; Fumarate; Fusidic acid; D-Glucose 1-phosphate; Sn-Glycero-3-phosphocholine; Glycerophosphoglycerol; Sn-Glycero-3-phospho-1-inositol; Glycerophosphoserine; Beta D glucose 6 phosphate; Gallic acid; Beta D-Galactose; D-Galactose; D-Galactonate; Galactomannan(n=4 repeat units mannose, alpha-1,4 man); Galactomannan(n=6 repeat units mannose, alpha-1,4 man); Galactitol; D-Galacturonate; D-Glucosamine; D-Glucose; Alpha D-glucose; Glucomannan (n=4 repeat units, glc beta-1,4 man); Glucomannan (n=6 repeat units, glc beta-1,4 man); D-Gluconate; D-Glucuronate; L-Glutamine; L-Glutamate.
Boundary reactions, extracellular space, both ways: Gly asn L; Gly asp L; Glycine; Gly glu L; Gly pro L C7H12N2O3; Glycine betaine; Glycerol 2-phosphate; Glycerol 3-phosphate; Glycerol; Glycol; L glycinylglutamine; L glycinylglutamate; Glycylglycine; L Glycinylmethionine; Glycylphenylalanine; L glycinylserine; Guanosine; Reduced glutathione; Guanine; Hydrogen; Hydrogen peroxide; H2O; Hydrogen sulfide; H+; Bicarbonate; Hexadecanoate (n-C16:0); Hexadecenoate (n-C16:1); Hexanesulfonate; L-Histidine; L histidinylglycine; L histidinylhistidine; L-Homoserine; Heptanoate; Hexanoate (n-C6:0); Hypoxanthine; Isobutyrate; Isocitrate; L-Isoleucine; Indole 3 acetate; Indole; Myo-Inositol; Inosine; Isethionic acid; Iron bound extracellular staphyloferrin A; Isethionate; Potassium; D-Lactate; L-Lactate; Lactose; L-Leucine; Leucylleucine; Linoleic acid (all cis C18:2) n-6; D-Lysine; L-Lysine; M-Xylene; D-Malate; L-Malate; Maltose; Maltoheptaose; Maltohexaose; Maltotriose; D-Mannose; Mannotetraose; Melibiose; Methanol; Met L ala L C8H16N2O3S; D-Methionine; L-Methionine; L methionine R oxide; L Methionine S oxide; Magnesium; Manganese; D-Mannitol; Molybdate; Methanesulfonate; Sodium; Ammonium; Nickel; Nitrite; Nitrate; Nitric oxide; Nonanoate; Novobiocin; O2; Oxaloacetate; Octadecanoate (n-C18:0); Octadecenoate (n-C18:1); Octanoate (n-C8:0); Ornithine; Orotate; Oxalate; P-methyltoluene; Phenylethyl alcohol; Phenethylamine; Pentanesulfonate; Phenol palmitic acid; L-Phenylalanine; 10 Phenyldecanoic acid; 7 Phenylheptanoic acid; 6 Phenylhexanoic acid; Protoheme; 9 Phenylnonanoic acid; 8 Phenyloctanoic acid; 5 phenylvaleric acid; Phosphate; Propionate (n-C3:0); Phenol phthiocerol dimycocerosate (Mtb); Diphosphate; 1-Propanol; L-Proline; L-Prolinylglycine; Proline-histidine-glutamine tripeptide; Pentanoate; Putrescine; Petroselaidic acid; Pyridoxine; Pyoverdine P putida specific; Pyruvate; Alpha-D-Ribose 5-phosphate; Raffinose; Ribitol; D-Ribose; L-Rhamnose; Salicylate; Salmochelin-S4; Salmochelin-S4-Fe-III; D-Sorbitol; Selenate; L-Serine; Serine-glutamine-glycine tripeptide; Siroheme; Shikimate; Selenite; Sulfite; Sulfate; Spermidine; Staphyloferrin A; Succinate; Sucrose; Sulfoacetate; Sulfoacetate; Taurine; Thiocyanate; Thiamin; L-Threonine; Thymine; 2 4 6 Trinitrotoluene; Toluene; Trehalose; L-Tryptophan.
Boundary reactions, extracellular space, both ways: Thiosulfate; Tetradecanoate (n-C14:0); Tetradecenoate (n-C14:1); Tetracycline; L-Tyrosine; UMP; Uracil; Urate; Uridine; D Valine; L-Valine; Vanillin; Xanthine; D-Xylose; L-Xylulose; Zinc.
Boundary reactions, cytosol, leaves the system: 2-Octaprenyl-6-hydroxyphenol; P-Cresol; Heme O C49H56FeN4O5; Molybdate.